Homologous recombination - Helicobacter pylori F32
KEGG pathway heq03440
Organism: Helicobacter pylori F32 (Prokaryotes > Bacteria > Campylobacterota > Helicobacter)
Projected from a reference pathway through KEGG orthologs, so not all of it need apply to this organism.
Class: Genetic Information Processing > Replication and repair

Homologous recombination (HR) is essential for the accurate repair of DNA double-strand breaks (DSBs), potentially lethal lesions. HR takes place in the late S-G2 phase of the cell cycle and involves the generation of a single-stranded region of DNA, followed by strand invasion, formation of a Holliday junction, DNA synthesis using the intact strand as a template, branch migration and resolution. It is investigated that RecA/Rad51 family proteins play a central role. The breast cancer susceptibility protein Brca2 and the RecQ helicase BLM (Bloom syndrome mutated) are tumor suppressors that maintain genome integrity, at least in part, through HR.

[Genes]
- recJ (HPF32_0961): single-stranded-DNA specific exonuclease [K07462; EC 3.1.-.-]
- ssb (HPF32_1175): single-strand DNA-binding protein [K03111]
- recR (HPF32_0431): recombination protein RecR [K06187]
- recA (HPF32_0162): recombinase A [K03553]
- ruvA (HPF32_0466): Holliday junction DNA helicase motor protein [K03550]
- ruvB (HPF32_0920): Holliday junction DNA helicase B [K03551; EC 5.6.2.4]
- ruvC (HPF32_0843): Holliday junction resolvase [K01159; EC 3.1.21.10]
- recG (HPF32_1409): DNA recombinase [K03655; EC 5.6.2.4]
- dnaE (HPF32_1347): DNA polymerase III subunit alpha [K02337; EC 2.7.7.7]
- dnaN (HPF32_0482): DNA polymerase III subunit beta [K02338; EC 2.7.7.7]
- dnaX (HPF32_0684): DNA polymerase III subunits gamma and tau [K02343; EC 2.7.7.7]
- HPF32_1177: DNA polymerase III subunit delta [K02340; EC 2.7.7.7]
- holB (HPF32_1160): DNA polymerase III subunit delta' [K02341; EC 2.7.7.7]
- dnaQ (HPF32_1436): DNA polymerase III subunit epsilon [K02342; EC 2.7.7.7]
- priA (HPF32_0337): primosome assembly protein PriA [K04066; EC 5.6.2.4]
